# Lipopolysaccharide biosynthesis - Thermomonas sp. XSG
KEGG pathway thex00540
Organism: Thermomonas sp. XSG (Prokaryotes > Bacteria > other Gammaproteobacteria > Thermomonas)
Projected from a reference pathway through KEGG orthologs, so not all of it need apply to this organism.
Only part of this genome's gene assignments is listed here.
Class: Metabolism > Glycan biosynthesis and metabolism

KDO2-lipid A biosynthesis, Raetz pathway, LpxL-LpxM type (module M00060, partly present)
1) UDP-N-acetyl-alpha-D-glucosamine => UDP-3-O-(3-hydroxytetradecanoyl)-N-acetylglucosamine. (3R)-3-Hydroxytetradecanoyl-[acyl-carrier protein] + UDP-N-acetyl-alpha-D-glucosamine <=> Acyl-carrier protein + UDP-3-O-(3-hydroxytetradecanoyl)-N-acetylglucosamine (R04567, EC 2.3.1.129). Catalysed by UDP-N-acetylglucosamine acyltransferase: lpxA (ICG51_000652).
2) UDP-3-O-(3-hydroxytetradecanoyl)-N-acetylglucosamine => UDP-3-O-(3-hydroxytetradecanoyl)-D-glucosamine. Reaction R04587.
3) UDP-3-O-(3-hydroxytetradecanoyl)-D-glucosamine => UDP-2,3-bis(3-hydroxytetradecanoyl)glucosamine. UDP-3-O-(3-hydroxytetradecanoyl)-D-glucosamine + (3R)-3-Hydroxytetradecanoyl-[acyl-carrier protein] <=> UDP-2,3-bis(3-hydroxytetradecanoyl)glucosamine + Acyl-carrier protein (R04550, EC 2.3.1.191). Catalysed by UDP-3-O-[3-hydroxymyristoyl] glucosamine N-acyltransferase: lpxD (ICG51_000650).
4) UDP-2,3-bis(3-hydroxytetradecanoyl)glucosamine => Lipid X. UDP-2,3-bis(3-hydroxytetradecanoyl)glucosamine + H2O <=> UMP + Lipid X (R04549, EC 3.6.1.54). Catalysed by UDP-2,3-diacylglucosamine hydrolase: lpxH (ICG51_000754).
5) UDP-2,3-bis(3-hydroxytetradecanoyl)glucosamine + Lipid X => Lipid A disaccharide. UDP-2,3-bis(3-hydroxytetradecanoyl)glucosamine + Lipid X <=> UDP + Lipid A disaccharide (R04606, EC 2.4.1.182). Catalysed by lipid-A-disaccharide synthase: lpxB (ICG51_000653).
6) Lipid A disaccharide => 2,3,2'3'-Tetrakis(3-hydroxytetradecanoyl)-D-glucosaminyl-1,6-beta-D-glucosamine 1,4'-bisphosphate. ATP + Lipid A disaccharide <=> ADP + 2,3,2'3'-Tetrakis(3-hydroxytetradecanoyl)-D-glucosaminyl-1,6-beta-D-glucosamine 1,4'-bisphosphate (R04657, EC 2.7.1.130). Catalysed by tetraacyldisaccharide 4'-kinase: ICG51_002727.
7) 2,3,2'3'-Tetrakis(3-hydroxytetradecanoyl)-D-glucosaminyl-1,6-beta-D-glucosamine 1,4'-bisphosphate => 3-Deoxy-D-manno-octulosonyl-lipid IV(A). Reaction R04658.
8) 3-Deoxy-D-manno-octulosonyl-lipid IV(A) => KDO2-lipid IVA. Reaction R05074.
9) KDO2-lipid IVA => Lauroyl-KDO2-lipid IV(A). Reaction R05146.
10) Lauroyl-KDO2-lipid IV(A) => KDO2-lipid A. Reaction R05075.

Further reactions
  3-Deoxy-D-manno-octulosonyl-lipid IV(A) => 4-O-Phospho-alpha-Kdo-(2->6)-lipid IVA. 3-Deoxy-D-manno-octulosonyl-lipid IV(A) + ATP <=> 4-O-Phospho-alpha-Kdo-(2->6)-lipid IVA + ADP (R09767, EC 2.7.1.166). Catalysed by 3-deoxy-D-manno-octulosonic acid kinase: ICG51_002134.
